Cysteine and methionine metabolism in Escherichia coli O157:H7 (strain EC4115 / EHEC)
Subsystem of Path2Models BMID000000141742, a genome-scale metabolic model of Escherichia coli O157:H7 (strain EC4115 / EHEC). It holds 38 reactions and 50 genes.
The model assigns no subsystems; reactions are grouped by the KEGG pathway of their KEGG reaction, so a group may be only a fragment of its pathway. Arrows are two-way because the pipeline did not curate directions.

1. ATP:L-aspartate 4-phosphotransferase, EC 2.7.2.4
   ATP + L-aspartate(1-) ⇌ 4-phosphonato-L-aspartic acid(2-) + ADP  (intracellular)
   Genes: ECH74115_0003 or ECH74115_5400 or ECH74115_5502 or MetaCyc_GHOB_2_MONOMER

2. L-Aspartate-4-semialdehyde:NADP+ oxidoreductase (phosphorylating), EC 1.2.1.11
   H(+) + 4-phosphonato-L-aspartic acid(2-) + NADPH ⇌ L-aspartate 4-semialdehyde + NADP(+) + phosphate  (intracellular)
   Genes: ECH74115_4745 or MetaCyc_GHOB_4726_MONOMER

3. L-Homoserine:NAD+ oxidoreductase, EC 1.1.1.3
   H(+) + NADH(2-) + L-aspartate 4-semialdehyde ⇌ L-homoserine zwitterion + NAD(+)  (intracellular)
   Genes: ECH74115_0003 or ECH74115_5400

4. L-homoserine:NADP+ oxidoreductase, EC 1.1.1.3
   H(+) + L-aspartate 4-semialdehyde + NADPH ⇌ L-homoserine zwitterion + NADP(+)  (intracellular)
   Genes: ECH74115_0003 or ECH74115_5400 or MetaCyc_GHOB_2_MONOMER or MetaCyc_GHOB_5379_MONOMER

5. Succinyl-CoA:L-homoserine O-succinyltransferase, EC 2.3.1.46
   CoA + O-succinyl-L-homoserinate(1-) ⇌ L-homoserine zwitterion + succinyl-CoA(5-)  (intracellular)
   Genes: ECH74115_5483

6. Methylthioadenosine methylthioribohydrolase, EC 3.2.2.16, 3.2.2.9
   adenine + 5-S-methyl-5-thio-alpha-D-ribofuranose ⇌ 5'-S-methyl-5'-thioadenosine + H2O  (intracellular)
   Genes: ECH74115_0169 or MetaCyc_GHOB_166_MONOMER

7. S-adenosylmethioninamine:putrescine 3-aminopropyltransferase, EC 2.5.1.16
   H(+) + spermidine(3+) + 5'-S-methyl-5'-thioadenosine ⇌ putrescine + S-adenosylmethioninaminium  (intracellular)
   Genes: ECH74115_0128 or MetaCyc_GHOB_125_MONOMER

8. S-adenosyl-L-methionine carboxy-lyase [(5-deoxy-5-adenosyl)(3-aminopropyl)methylsulfonium-forming], EC 4.1.1.50
   H(+) + S-adenosyl-L-methionine ⇌ CO(2) + S-adenosylmethioninaminium  (intracellular)
   Genes: ECH74115_0127 or MetaCyc_GHOB_124_MONOMER

9. S-adenosylmethioninamine:spermidine 3-aminopropyltransferase, EC 2.5.1.16, 2.5.1.22
   H(+) + 5'-S-methyl-5'-thioadenosine + spermine(4+) ⇌ spermidine(3+) + S-adenosylmethioninaminium  (intracellular)
   Genes: ECH74115_0128

10. L-cystathionine L-homocysteine-lyase (deaminating; pyruvate-forming), EC 4.4.1.8
   H2O + L-cystathionine dizwitterion ⇌ homocysteine zwitterion + NH4(+) + pyruvate  (intracellular)
   Genes: ECH74115_2334 or ECH74115_4318 or MetaCyc_GHOB_2329_MONOMER or MetaCyc_GHOB_4305_MONOMER

11. 5-Methyltetrahydrofolate:L-homocysteine S-methyltransferase, EC 2.1.1.13, 2.1.1.14
   L-methionine zwitterion + (6S)-5,6,7,8-tetrahydrofolate ⇌ homocysteine zwitterion + 5-methyltetrahydrofolate(2-)  (intracellular)
   Genes: ECH74115_5489 or ECH74115_5270 or MetaCyc_GHOB_5464_MONOMER

12. 5-Methyltetrahydropteroyltri-L-glutamate:L-homocysteine S-methyltransferase, EC 2.1.1.14
   homocysteine zwitterion + 5-methyltetrahydropteroyltri-L-glutamate(4-) ⇌ tetrahydropteroyltri-L-glutamate(4-) + L-methionine zwitterion  (intracellular)
   Genes: ECH74115_5270 or ECH74115_5489 or MetaCyc_GHOB_5250_MONOMER

13. R07396, EC 2.6.1.2, 2.6.1.42, 2.6.1.5, 2.6.1.57, 2.6.1.6, 2.6.1.73
   4-methylthio-2-oxobutanoate + L-glutamate ⇌ 2-oxoglutarate + L-methionine zwitterion  (intracellular)
   Genes: ECH74115_5556

14. L-cysteate:2-oxoglutarate aminotransferase, EC 2.6.1.1
   2-oxoglutarate + L-cysteate(1-) ⇌ 3-sulfonatopyruvate(2-) + L-glutamate  (intracellular)
   Genes: ECH74115_1089 or MetaCyc_GHOB_1085_MONOMER

15. 3-sulfino-L-alanine:2-oxoglutarate aminotransferase, EC 2.6.1.-, 2.6.1.1
   2-oxoglutarate + 3-sulfino-L-alanine ⇌ 3-sulfinyl-pyruvate + L-glutamate  (intracellular)
   Genes: ECH74115_1089

16. L-Cysteine:2-oxoglutarate aminotransferase, EC 2.6.1.1, 2.6.1.3
   2-oxoglutarate + L-cysteine zwitterion ⇌ 3-mercaptopyruvate + L-glutamate  (intracellular)
   Genes: ECH74115_1089

17. 3-Mercaptopyruvate:cyanide sulfurtransferase, EC 2.8.1.2
   pyruvate + trioxidosulfanidosulfate(1-) ⇌ 3-mercaptopyruvate + HSO(3)(-)  (intracellular)
   Genes: ECH74115_2476 or ECH74115_3750

18. L-cysteine:2-oxoglutarate aminotransferase, EC 2.6.1.1
   2-oxoglutarate + L-cysteine zwitterion ⇌ 3-mercaptopyruvate + glutamate(1-)  (intracellular)
   Genes: ECH74115_1089

19. O-acetyl-L-homoserine acetate-lyase (L-homocysteine forming), EC 2.5.1.49
   H(+) + thioredoxin + trioxidosulfanidosulfate(1-) + O-acetyl-L-homoserine zwitterion ⇌ homocysteine zwitterion + thioredoxin disulfide + acetate + HSO(3)(-)  (intracellular)
   Genes: ECH74115_5399

20. O3-acetyl-L-serine:hydrogen-sulfide 2-amino-2-carboxyethyltransferase, EC 2.5.1.47, 2.5.1.49, 2.5.1.65, 4.2.99.8
   acetate + L-cysteine zwitterion ⇌ O-acetyl-L-serine zwitterion + hydrogen sulfide  (intracellular)
   Genes: ECH74115_3645 or ECH74115_3651 or MetaCyc_GHOB_3637_MONOMER or MetaCyc_GHOB_3643_MONOMER or MetaCyc_GHOB_3730_MONOMER

21. acetyl-CoA:L-serine O-acetyltransferase, EC 2.3.1.30
   CoA + O-acetyl-L-serine zwitterion ⇌ acetyl-CoA(4-) + L-serine  (intracellular)
   Genes: ECH74115_4980 or MetaCyc_GHOB_4961_MONOMER

22. L-Serine hydro-lyase, EC 4.3.1.17
   2-aminoacrylic acid + H2O ⇌ L-serine  (intracellular)
   Genes: ECH74115_2543 or ECH74115_4061 or ECH74115_4425

23. O3-Acetyl-L-serine acetate-lyase (adding hydrogen sulfide), EC 2.5.1.47, 2.5.1.48
   H(+) + S-sulfo-L-cysteine + acetate ⇌ trioxidosulfanidosulfate(1-) + O-acetyl-L-serine zwitterion  (intracellular)
   Genes: ECH74115_3651 or MetaCyc_GHOB_3637_MONOMER or MetaCyc_GHOB_3643_MONOMER or MetaCyc_GHOB_3730_MONOMER

24. O4-succinyl-L-homoserine:hydrogen sulfide S-(3-amino-3-carboxypropyl)transferase, EC 2.5.1.-, 2.5.1.48, 4.2.99.9
   O-succinyl-L-homoserinate(1-) + hydrogen sulfide ⇌ homocysteine zwitterion + succinate(2-)  (intracellular)
   Genes: ECH74115_5399

25. S-(5-deoxy-D-ribos-5-yl)-L-homocysteine homocysteine-lyase [(4S)-4,5-dihydroxypentan-2,3-dione-forming], EC 4.4.1.21
   homocysteine zwitterion + (S)-4,5-dihydroxypentane-2,3-dione ⇌ S-(5-deoxy-D-ribos-5-yl)-L-homocysteine zwitterion  (intracellular)
   Genes: ECH74115_3932 or MetaCyc_GHOB_3919_MONOMER

26. S-Adenosyl-L-homocysteine homocysteinylribohydrolase, EC 3.2.2.9
   adenine + S-(5-deoxy-D-ribos-5-yl)-L-homocysteine zwitterion ⇌ S-adenosyl-L-homocysteine + H2O  (intracellular)
   Genes: ECH74115_0169 or MetaCyc_GHOB_166_MONOMER

27. S-Adenosyl-L-methionine:DNA (cytosine-5-)-methyltransferase, EC 2.1.1.37
   H(+) + a DNA 5-methylcytosine + S-adenosyl-L-homocysteine ⇌ DNA-Cytosines + S-adenosyl-L-methionine  (intracellular)
   Genes: ECH74115_2738 or MetaCyc_GHOB_1763_MONOMER or MetaCyc_GHOB_1844_MONOMER or MetaCyc_GHOB_3143_MONOMER or MetaCyc_GHOB_2732_MONOMER

28. ATP:L-methionine S-adenosyltransferase, EC 2.5.1.6
   H2O + ATP + L-methionine zwitterion ⇌ diphosphate(3-) + S-adenosyl-L-methionine + phosphate  (intracellular)
   Genes: ECH74115_4244 or MetaCyc_GHOB_4231_MONOMER

29. S-Adenosyl-L-methionine:L-homocysteine S-methyltransferase, EC 2.1.1.-, 2.1.1.10
   H(+) + S-adenosyl-L-homocysteine + L-methionine zwitterion ⇌ homocysteine zwitterion + S-adenosyl-L-methionine  (intracellular)
   Genes: ECH74115_5270 or ECH74115_5489

30. Trimethylaminoacetate:L-homosysteine S-methyltransferase, EC 2.1.1.5
   homocysteine zwitterion + betaine ⇌ N,N-dimethylglycine zwitterion + L-methionine zwitterion  (intracellular)
   Genes: ECH74115_5270 or ECH74115_5489

31. L-Methionine:oxygen oxidoreductase (deaminating), EC 1.4.3.2
   H2O + dioxygen + L-methionine zwitterion ⇌ NH4(+) + hydrogen peroxide + 4-methylthio-2-oxobutanoate  (intracellular)
   Genes: ECH74115_5556

32. L-Cystine L-Cysteine-lyase (deaminating), EC 4.4.1.1, 4.4.1.8
   H2O + L-cystine zwitterion ⇌ NH4(+) + pyruvate + 3-disulfanyl-L-alanine zwitterion  (intracellular)
   Genes: ECH74115_2334 or ECH74115_4318

33. D-cysteine sulfide-lyase (deaminating; pyruvate-forming), EC 4.4.1.15
   H2O + D-cysteine zwitterion ⇌ H(+) + NH4(+) + pyruvate + hydrogen sulfide  (intracellular)
   Genes: ECH74115_2693 or MetaCyc_GHOB_2687_MONOMER

34. L-Cysteine hydrogen-sulfide-lyase (deaminating; pyruvate-forming), EC 4.1.99.1, 4.4.1.1, 4.4.1.8
   H2O + L-cysteine zwitterion ⇌ H(+) + NH4(+) + pyruvate + hydrogen sulfide  (intracellular)
   Genes: ECH74115_2334 or ECH74115_4318

35. O-acetyl-L-homoserine:hydrogen sulfide S-(3-amino-3-carboxypropyl)transferase, EC 2.5.1.49, 4.2.99.10, 4.2.99.8
   O-acetyl-L-homoserine zwitterion + hydrogen sulfide ⇌ homocysteine zwitterion + acetate  (intracellular)
   Genes: ECH74115_5399

36. O-Acetyl-L-homoserine succinate-lyase (adding cysteine), EC 2.5.1.48, 2.5.1.49, 4.2.99.9
   H(+) + acetate + L-cystathionine dizwitterion ⇌ L-cysteine zwitterion + O-acetyl-L-homoserine zwitterion  (intracellular)
   Genes: ECH74115_5399

37. O-Succinyl-L-homoserine succinate-lyase (adding cysteine), EC 2.5.1.48, 4.2.99.9
   H(+) + succinate(2-) + L-cystathionine dizwitterion ⇌ L-cysteine zwitterion + O-succinyl-L-homoserinate(1-)  (intracellular)
   Genes: ECH74115_5399 or MetaCyc_GHOB_5378_MONOMER

38. O-Succinyl-L-homoserine succinate-lyase (deaminating; 2-oxobutanoate-forming), EC 2.5.1.48, 4.2.99.9
   H(+) + H2O + O-succinyl-L-homoserinate(1-) ⇌ 2 H(+) + NH4(+) + 2-oxobutanoate + succinate(2-)  (intracellular)
   Genes: ECH74115_5399 or MetaCyc_GHOB_5378_MONOMER